lactose and galactose degradation I in an organism or community that the file does not name
Subsystem of GCA_042849935.1 (dienerlab/2026_strain_course), a genome-scale metabolic model of an organism or community that the file does not name. It holds 4 reactions and 9 genes.

1. ATP:D-tagatose-6-phosphate 1-phosphotransferase (rxn02314_c0), EC 2.7.1.11
   ATP + D-Tagatose 6-phosphate -> H+ + ADP + D-Tagatose 1,6-biphosphate  (cytosol)
   Genes: BAABZL010000001_1_133 or BAABZL010000001_1_2512
   KEGG R03236; MetaNetX MNXR102509

2. D-tagatose 1,6-bisphosphate D-glyceraldehyde-3-phosphate-lyase (glycerone-phosphate-forming) (rxn00787_c0), EC 4.1.2.40
   D-Tagatose 1,6-biphosphate <-> Glycerone-phosphate + Glyceraldehyde3-phosphate  (cytosol)
   Genes: BAABZL010000001_1_1522 or BAABZL010000001_1_2996
   KEGG R01069; MetaNetX MNXR104798

3. Lactose 6-phosphate 6-phosphogalactohydrolase (rxn02332_c0), EC 3.2.1.85
   H2O + Lactose-6-phosphate -> beta-D-Glucose + 6-Phospho-D-galactose  (cytosol)
   Genes: BAABZL010000001_1_1963 or BAABZL010000001_1_2079 or BAABZL010000001_1_2335 or BAABZL010000001_1_2784 or BAABZL010000001_1_4014
   KEGG R03256, R06110; MetaNetX MNXR108051

4. 6-phospho-beta-galactosidase (rxn10852_c0), EC 3.2.1.85
   H2O + Lactose-6-phosphate -> D-Glucose + 6-Phospho-D-galactose  (cytosol)
   Genes: BAABZL010000001_1_1963 or BAABZL010000001_1_2079 or BAABZL010000001_1_2335 or BAABZL010000001_1_2784 or BAABZL010000001_1_4014
   MetaNetX MNXR116015

Genes: BAABZL010000001_1_1522, BAABZL010000001_1_2996, BAABZL010000001_1_133, BAABZL010000001_1_2512, BAABZL010000001_1_1963, BAABZL010000001_1_2079, BAABZL010000001_1_2335, BAABZL010000001_1_2784, BAABZL010000001_1_4014